Lysine biosynthesis in an organism or community that the file does not name
Subsystem of bin1.mdl (vicru93/Community-scale-metabolic-modelling-in-AD), a genome-scale metabolic model of an organism or community that the file does not name. It holds 12 reactions and 14 genes.
The model file names no subsystems; reactions are grouped by the subsystem or pathway that their identifiers have in BiGG, VMH, KEGG or MetaCyc, so a group may be only a fragment of its pathway.

1. (1R,2S)-1-hydroxybutane-1,2,4-tricarboxylate:NAD+ oxidoreductase (decarboxylating) (rxn01419_c0), EC 1.1.1.286, 1.1.1.87
   NAD + Homoisocitrate -> NADH + CO2 + 2-Oxoadipate  (cytosol)
   Genes: bin1.fa_assembly.RAST.CDS.1042 and bin1.fa_assembly.RAST.CDS.1042_mRNA
   Rhea 11903, 11901; KEGG R01934; MetaNetX MNXR107239, MNXR139078

2. LL-2,6-Diaminoheptanedioate 2-epimerase (rxn01974_c0), EC 5.1.1.7
   LL-2,6-Diaminopimelate <-> meso-2,6-Diaminopimelate  (cytosol)
   Genes: bin1.fa_assembly.RAST.CDS.2150_mRNA and bin1.fa_assembly.RAST.CDS.2150
   Rhea 15396; KEGG R02735; MetaNetX MNXR97143

3. meso-2,6-diaminoheptanedioate carboxy-lyase (L-lysine-forming) (rxn00313_c0), EC 4.1.1.20
   H+ + meso-2,6-Diaminopimelate -> CO2 + L-Lysine  (cytosol)
   Genes: bin1.fa_assembly.RAST.CDS.2151 and bin1.fa_assembly.RAST.CDS.2151_mRNA
   Rhea 15104, 15102; KEGG R00451; MetaNetX MNXR97141

4. Homoisocitrate hydro-lyase (rxn03034_c0), EC 4.2.1.114, 4.2.1.36
   Homoisocitrate <-> H2O + cis-Homoaconitate  (cytosol)
   Genes: bin1.fa_assembly.RAST.CDS.1895_mRNA and bin1.fa_assembly.RAST.CDS.1895
   Rhea 15487, 15488; KEGG R04371; MetaNetX MNXR138505, MNXR100552

5. 2-Hydroxybutane-1,2,4-tricarboxylate hydro-lyase (rxn02466_c0), EC 4.2.1.114
   Homocitrate <-> H2O + cis-Homoaconitate  (cytosol)
   Genes: bin1.fa_assembly.RAST.CDS.1895_mRNA and bin1.fa_assembly.RAST.CDS.1895
   Rhea 26104, 26102; KEGG R03444; MetaNetX MNXR108174, MNXR141287

6. LL-2,6-diaminoheptanedioate:2-oxoglutarate aminotransferase (rxn07441_c0), EC 2.6.1.83
   2-Oxoglutarate + LL-2,6-Diaminopimelate -> H2O + L-Glutamate + H+ + tetrahydrodipicolinate  (cytosol)
   Genes: bin1.fa_assembly.RAST.CDS.891 and bin1.fa_assembly.RAST.CDS.891_mRNA
   Rhea 23991; KEGG R07613; MetaNetX MNXR97144, MNXR138205

7. 2,3,4,5-Tetrahydrodipicolinate:NADP+ oxidoreductase (rxn02929_c0), EC 1.3.1.26
   NADP + tetrahydrodipicolinate <-> NADPH + H+ + Dihydrodipicolinate  (cytosol)
   Genes: bin1.fa_assembly.RAST.CDS.1465 and bin1.fa_assembly.RAST.CDS.1465_mRNA
   Rhea 35334; KEGG R04199; MetaNetX MNXR139260, MNXR142020

8. 2,3,4,5-tetrahydrodipicolinate:NADP+ 4-oxidoreductase (rxn39452_c0)
   H2O + NADP + tetrahydrodipicolinate <-> NADPH + H+ + (2S,4S)-4-Hydroxy-2,3,4,5-tetrahydrodipicolinate  (cytosol)
   Genes: bin1.fa_assembly.RAST.CDS.1465 and bin1.fa_assembly.RAST.CDS.1465_mRNA
   KEGG R04199

9. 2,3,4,5-tetrahydrodipicolinate:NAD+ 4-oxidoreductase (rxn39451_c0), EC 1.17.1.8
   H2O + NAD + tetrahydrodipicolinate <-> NADH + H+ + (2S,4S)-4-Hydroxy-2,3,4,5-tetrahydrodipicolinate  (cytosol)
   Genes: bin1.fa_assembly.RAST.CDS.1465 and bin1.fa_assembly.RAST.CDS.1465_mRNA
   KEGG R04198

10. L-aspartate-4-semialdehyde hydro-lyase [adding pyruvate and cyclizing; (2S,4S)-4-hydroxy-2,3,4,5-tetrahydrodipicolinate-forming] (rxn40037_c0), EC 4.3.3.7
   Pyruvate + L-Aspartate4-semialdehyde -> H2O + H+ + (2S,4S)-4-Hydroxy-2,3,4,5-tetrahydrodipicolinate  (cytosol)
   Genes: bin1.fa_assembly.RAST.CDS.1464 and bin1.fa_assembly.RAST.CDS.1464_mRNA
   KEGG R10147; MetaNetX MNXR113514

11. rxn03012 (rxn03012_c0), EC 3.5.99.-
   L-2-Amino-6-oxopimelate -> H2O + H+ + tetrahydrodipicolinate  (cytosol)
   Rhea 24800, 24798; KEGG R04336; MetaNetX MNXR108820, MNXR139271

12. acetyl-CoA:2-oxoglutarate C-acetyltransferase (thioester-hydrolysing, carboxymethyl forming) (rxn00202_c0), EC 2.3.3.14, 4.1.3.21
   H2O + Acetyl-CoA + 2-Oxoglutarate -> CoA + H+ + Homocitrate  (cytosol)
   Rhea 12932; KEGG R00271; MetaNetX MNXR106445, MNXR141692